Pathway: Cobalamin transport and metabolism - Azospirillum sp. B510
KEGG pathway azl04980
Organism: Azospirillum sp. B510 (Prokaryotes > Bacteria > Alphaproteobacteria > Azospirillum)
The steps and any description are KEGG's general ones. This genome's genes are matched to them by orthology.
Only part of this genome's gene assignments is listed here.
Class: Organismal Systems > Digestive system

## Interactions and regulation (reference wiring, genes placed by orthology)
AZL_e01610 [MMAB] activates Cob(II)alamin by binding.
Cobamide coenzyme activates mcmA1.
Cobamide coenzyme binds argK.
argK binds mcmA1.

## Genes
metH (AZL_009220): 5-methyltetrahydrofolate--homocysteine methyltransferase [K00548; EC 2.1.1.13]
AZL_e01610: ATP:cob(I)alamin adenosyltransferase [K00798; EC 2.5.1.17]
mcmA1 (AZL_c04760): methylmalonyl-CoA mutase N-terminal domain protein [K01847; EC 5.4.99.2]
argK (AZL_004230): GTPase [K07588; EC 3.6.5.-]
